BC (cumbof/muODE): dTDP-N-acetylviosamine biosynthesis
Organism: an organism or community that the file does not name
5 reactions and 3 genes.

1. dTTP:alpha-D-glucose-1-phosphate thymidylyltransferase, EC 2.7.7.24
   Glucose-1-phosphate + TTP <-> PPi + dTDPglucose  (cytosol)
   Genes: CP022412_2_3528

2. dTDPglucose 4,6-hydro-lyase, EC 4.2.1.46
   dTDPglucose -> H2O + dTDP-4-oxo-6-deoxy-D-glucose  (cytosol)
   Genes: CP022412_2_3527

3. dTDP-4-acetamido-4,6-dideoxy-D-glucose:2-oxoglutarate aminotransferase, EC 2.6.1.33
   H+ + 2-Oxoglutarate + CoA + dTDP-4-acetamido-4,6-dideoxy-D-glucose <-> L-Glutamate + Acetyl-CoA + dTDP-4-oxo-6-deoxy-D-glucose  (cytosol)
   Genes: CP022412_2_876

4. dTDP-4-amino-4,6-dideoxy-D-glucose:2-oxoglutarate aminotransferase, EC 2.6.1.33
   2-Oxoglutarate + dTDP-4-amino-4,6-dideoxy-D-glucose <-> L-Glutamate + dTDP-4-oxo-6-deoxy-D-glucose  (cytosol)
   Genes: CP022412_2_876

5. dTDP-4-amino-4,6-dideoxy-D-galactose:2-oxoglutarate aminotransferase, EC 2.6.1.33
   2-Oxoglutarate + dTDP-4-amino-4,6-dideoxy-D-galactose <-> L-Glutamate + dTDP-4-oxo-6-deoxy-D-glucose  (cytosol)
   Genes: CP022412_2_876

Genes: CP022412_2_3528, CP022412_2_3527, CP022412_2_876